Cardiolipin Biosynthesis CL(16:1(9Z)/16:0/18:4(6Z,9Z,12Z,15Z)/20:5(5Z,8Z,11Z,14Z,17Z)) (SMP0209623)

Organism: Homo sapiens
Category: Metabolic

Reactions among these elements
1. Cytidine triphosphate + PA(16:1(9Z)/16:0) => Pyrophosphate + CDP-DG(16:1(9Z)/16:0); enzyme: Phosphatidate cytidylyltransferase 2 (CDS2)
2. Dihydroxyacetone phosphate + NADH => Glycerol 3-phosphate + NAD; enzyme: Glycerol-3-phosphate dehydrogenase [NAD(+)], cytoplasmic (GPD1)
3. CDP-DG(16:1(9Z)/16:0) + Glycerol 3-phosphate => PGP(16:1(9Z)/16:0) + Cytidine monophosphate; enzyme: CDP-diacylglycerol--glycerol-3-phosphate 3-phosphatidyltransferase, mitochondrial (PGS1)

Proteins
Glycerol-3-phosphate dehydrogenase [NAD(+)], cytoplasmic (GPD1, P21695); 1-Acyl-sn-glycerol-3-phosphate acyltransferase epsilon (AGPAT5, Q9NUQ2); Phosphatidate cytidylyltransferase 2 (CDS2, O95674); CDP-diacylglycerol--glycerol-3-phosphate 3-phosphatidyltransferase, mitochondrial (PGS1, Q32NB8); Phosphatidylglycerophosphatase and protein-tyrosine phosphatase 1 (PTPMT1, Q8WUK0); Cardiolipin synthase (CRLS1, Q9UJA2); Glycerol-3-phosphate acyltransferase

Genes in the diagram
GPAM

Metabolites
CDP-DG(16:1(9Z)/16:0); Coenzyme A; Cytidine monophosphate; Cytidine triphosphate; Dihydroxyacetone phosphate; Glycerol 3-phosphate; Hydrogen Ion; LysoPA(16:1(9Z)/0:0); NAD; NADH; PA(16:1(9Z)/16:0); PG(16:0/16:0); PGP(16:1(9Z)/16:0); Phosphate; Pyrophosphate; Water

Summary
Cardiolipin (CL) is an important component of the inner mitochondrial membrane where it constitutes about 20% of the total lipid composition. It is essential for the optimal function of numerous enzymes that are involved in mitochondrial energy metabolism (Wikipedia). Cardiolipin biosynthesis occurs mainly in the mitochondria, but there also exists an alternative synthesis route for CDP-diacylglycerol that takes place in the endoplasmic reticulum. This second route may supplement this pathway. All membrane-localized enzymes are coloured dark green in the image. First, dihydroxyacetone phosphate (or glycerone phosphate) from glycolysis is used by the cytosolic enzyme glycerol-3-phosphate dehydrogenase [NAD(+)] to synthesize sn-glycerol 3-phosphate. Second, the mitochondrial outer membrane enzyme glycerol-3-phosphate acyltransferase esterifies an acyl-group to the sn-1 position of sn-glycerol 3-phosphate to form 1-acyl-sn-glycerol 3-phosphate (lysophosphatidic acid or LPA). Third, the enzyme 1-acyl-sn-glycerol-3-phosphate acyltransferase converts LPA into phosphatidic acid (PA or 1,2-diacyl-sn-glycerol 3-phosphate) by esterifying an acyl-group to the sn-2 position of the glycerol backbone. PA is then transferred to the inner mitochondrial membrane to continue cardiolipin synthesis. Fourth, magnesium-dependent phosphatidate cytidylyltransferase catalyzes the conversion of PA into CDP-diacylglycerol. Fifth, CDP-diacylglycerol--glycerol-3-phosphate 3-phosphatidyltransferase synthesizes phosphatidylglycerophosphate (PGP). Sixth, phosphatidylglycerophosphatase and protein-tyrosine phosphatase dephosphorylates PGP to form phosphatidylglycerol (PG). Last, cardiolipin synthase catalyzes the synthesis of cardiolipin by transferring a phosphatidyl group from a second CDP-diacylglycerol to PG. It requires a divalent metal cation cofactor.

References
PMID 16678169, PMID 21173190, PMID 22409430, PMID 18238778, PMID 16460752, PMID 24549054, PMID 7772607, PMID 14702039, PMID 17974005